A KEGG organism pathway
Organism: Achromobacter sp. 77 (Prokaryotes > Bacteria > Betaproteobacteria > Achromobacter)
Genes are placed on KEGG's reference pathway by orthology. The organism may not use every step.
Only part of this genome's gene assignments is listed here.

Reaction sequence 1
(1) Acetyl-CoA + Oxaloacetate <=> Citrate. Citrate + CoA <=> Acetyl-CoA + H2O + Oxaloacetate (R00351, EC 2.3.3.1, 2.3.3.5). Catalysed by citrate synthase: H4P35_06380, H4P35_14085, H4P35_24820; 2-methylcitrate synthase: prpC (H4P35_06335).
(2) Citrate <=> cis-Aconitate. Citrate <=> cis-Aconitate + H2O (R01325, EC 4.2.1.3). Catalysed by aconitate hydratase 2 / 2-methylisocitrate dehydratase: acnB (H4P35_17185); aconitate hydratase A / 2-methylisocitrate dehydratase: acnA (H4P35_17210), acnA (H4P35_19060), acnA (H4P35_21320).
(3) cis-Aconitate <=> Isocitrate. Isocitrate <=> cis-Aconitate + H2O (R01900, EC 4.2.1.3). Catalysed by aconitate hydratase 2 / 2-methylisocitrate dehydratase: acnB; aconitate hydratase A / 2-methylisocitrate dehydratase: acnA.
(4) Isocitrate => Glyoxylate. Isocitrate <=> Succinate + Glyoxylate (R00479, EC 4.1.3.1). Catalysed by isocitrate/methylisocitrate lyase: aceA (H4P35_16930).
(5) Acetyl-CoA + Glyoxylate <=> (S)-Malate. (S)-Malate + CoA <=> Acetyl-CoA + H2O + Glyoxylate (R00472, EC 2.3.3.9). Catalysed by malate synthase: H4P35_26355.
(6) (S)-Malate <=> Oxaloacetate. (S)-Malate + NAD+ <=> Oxaloacetate + NADH + H+ (R00342, EC 1.1.1.37). Catalysed by malate dehydrogenase: H4P35_06345.

Reaction sequence 2 (genes listed for only part of it)
(1) D-Ribulose 1,5-bisphosphate => 2-Phosphoglycolate + 3-Phospho-D-glycerate. Reaction R03140.
(2) 2-Phosphoglycolate => Glycolate. 2-Phosphoglycolate + H2O <=> Glycolate + Orthophosphate (R01334, EC 3.1.3.18). Catalysed by phosphoglycolate phosphatase: H4P35_01730, H4P35_05935, H4P35_14255, H4P35_25285.
(3) Glycolate + Oxygen <=> Glyoxylate + Hydrogen peroxide (R00475, EC 1.1.3.15). Catalysed by glycolate dehydrogenase FAD-linked subunit: H4P35_07805; glycolate dehydrogenase FAD-binding subunit: glcE (H4P35_07810); glycolate dehydrogenase iron-sulfur subunit: glcF (H4P35_07815).
(4) Hydrogen peroxide => Oxygen. 2 Hydrogen peroxide <=> Oxygen + 2 H2O (R00009, EC 1.11.1.6). Catalysed by catalase: H4P35_00425, H4P35_14450, H4P35_27055.
(5) From the product of step 3: Glyoxylate + L-Glutamate => 2-Oxoglutarate + Glycine. Glycine + 2-Oxoglutarate <=> Glyoxylate + L-Glutamate (R00372, EC 2.6.1.44). Catalysed by alanine-glyoxylate transaminase / serine-glyoxylate transaminase / serine-pyruvate transaminase: H4P35_10190, H4P35_11735.
  Alternative to step 5: Glyoxylate => Glycine. L-Alanine + Glyoxylate <=> Pyruvate + Glycine (R00369, EC 2.6.1.44). Catalysed by alanine-glyoxylate transaminase / serine-glyoxylate transaminase / serine-pyruvate transaminase: H4P35_10190, H4P35_11735.
(6) Glycine => L-Serine. 5,10-Methylenetetrahydrofolate + Glycine + H2O <=> Tetrahydrofolate + L-Serine (R00945, EC 2.1.2.1). Catalysed by glycine hydroxymethyltransferase: H4P35_02930.
(7) L-Serine + Glyoxylate <=> Hydroxypyruvate + Glycine (R00588, EC 2.6.1.45). Catalysed by alanine-glyoxylate transaminase / serine-glyoxylate transaminase / serine-pyruvate transaminase: H4P35_10190, H4P35_11735.
(8) Hydroxypyruvate => D-Glycerate. D-Glycerate + NAD+ <=> Hydroxypyruvate + NADH + H+ (R01388, EC 1.1.1.81). Catalysed by glyoxylate/hydroxypyruvate/2-ketogluconate reductase: H4P35_24235; glyoxylate/hydroxypyruvate reductase: H4P35_00110, H4P35_03295, H4P35_10170. Alternatively: D-Glycerate + NADP+ <=> Hydroxypyruvate + NADPH + H+ (R01392, EC 1.1.1.79, 1.1.1.81). Catalysed by glyoxylate/hydroxypyruvate/2-ketogluconate reductase: H4P35_24235; glyoxylate/hydroxypyruvate reductase: H4P35_00110, H4P35_03295, H4P35_10170.
(9) D-Glycerate => 3-Phospho-D-glycerate. Reaction R01514.
(10) From the product of step 7: Glycine => Ammonia. Glycine + Tetrahydrofolate + NAD+ <=> 5,10-Methylenetetrahydrofolate + Ammonia + CO2 + NADH + H+ (R01221, EC 1.4.1.27). Catalysed by glycine cleavage system P protein (glycine dehydrogenase): gcvP (H4P35_23085); dihydrolipoyl dehydrogenase: lpdA (H4P35_06465), lpdA (H4P35_10260), lpdA (H4P35_10560), H4P35_12325, lpdA (H4P35_24595); glycine cleavage system T protein (aminomethyltransferase): gcvT (H4P35_23095); glycine cleavage system H protein: gcvH (H4P35_23090).

Further reactions
  Acetyl-CoA => Acetoacetyl-CoA. 2 Acetyl-CoA <=> CoA + Acetoacetyl-CoA (R00238, EC 2.3.1.16, 2.3.1.9). Catalysed by acetyl-CoA C-acetyltransferase: H4P35_00480, H4P35_14700, H4P35_17150, H4P35_17450.
  Acetoacetyl-CoA => (R)-3-Hydroxybutanoyl-CoA. (R)-3-Hydroxybutanoyl-CoA + NADP+ <=> Acetoacetyl-CoA + NADPH + H+ (R01977, EC 1.1.1.36). Catalysed by acetoacetyl-CoA reductase: H4P35_05415, H4P35_06540, phbB (H4P35_23240).
  Formate <=> CO2. Formate + NAD+ <=> H+ + CO2 + NADH (R00519, EC 1.17.1.9). Catalysed by formate dehydrogenase major subunit: fdnG (H4P35_01625), fdhF (H4P35_20745); formate dehydrogenase subunit delta: H4P35_20755; formate dehydrogenase subunit gamma: H4P35_20735.
  Glycolate <=> Glyoxylate. Glycolate + NADP+ <=> Glyoxylate + NADPH + H+ (R00465, EC 1.1.1.79). Catalysed by glyoxylate/hydroxypyruvate/2-ketogluconate reductase: H4P35_24235; glyoxylate/hydroxypyruvate reductase: H4P35_00110, H4P35_03295, H4P35_10170.
  Glycolate => Glyoxylate. Glycolate + Acceptor <=> Glyoxylate + Reduced acceptor (R00476, EC 1.1.99.14). Catalysed by glycolate dehydrogenase FAD-linked subunit: H4P35_07805; glycolate dehydrogenase FAD-binding subunit: glcE; glycolate dehydrogenase iron-sulfur subunit: glcF.
  L-Glutamate => L-Glutamine. ATP + L-Glutamate + Ammonia <=> ADP + Orthophosphate + L-Glutamine (R00253, EC 6.3.1.2). Catalysed by glutamine synthetase: H4P35_26855.
  D-Glycerate => 2-Phospho-D-glycerate. D-Glycerate + ATP <=> 2-Phospho-D-glycerate + ADP (R08572, EC 2.7.1.165). Catalysed by glycerate 2-kinase: H4P35_03865.
  Acetate => Acetyl-CoA. ATP + Acetate + CoA <=> AMP + Diphosphate + Acetyl-CoA (R00235, EC 6.2.1.1). Catalysed by acetyl-CoA synthetase: acs (H4P35_06155), H4P35_06295, H4P35_09710, H4P35_23565.
  (R,R)-Tartaric acid <=> Oxaloacetate. (R,R)-Tartaric acid <=> Oxaloacetate + H2O (R00339, EC 4.2.1.32). Catalysed by L(+)-tartrate dehydratase alpha subunit: H4P35_21980; L(+)-tartrate dehydratase beta subunit: H4P35_21985.
  4-Hydroxy-2-oxoglutarate <=> Pyruvate + Glyoxylate (R00470, EC 4.1.3.42). Catalysed by 2-dehydro-3-deoxyphosphogluconate aldolase / (4S)-4-hydroxy-2-oxoglutarate aldolase: H4P35_04225.
  N-Formylderivatives => Formate. Formamide + H2O <=> Formate + Ammonia (R00524, EC 3.5.1.49). Catalysed by formamidase: H4P35_01155, H4P35_16495.
  N-Formylderivatives => Formate. N-Formyl-L-glutamate + H2O <=> Formate + L-Glutamate (R00525, EC 3.5.1.68). Catalysed by N-formylglutamate deformylase: hutG (H4P35_10070).
  N-Formylderivatives => Formate. 10-Formyltetrahydrofolate + H2O <=> Formate + Tetrahydrofolate (R00944, EC 3.5.1.10). Catalysed by formyltetrahydrofolate deformylase: purU (H4P35_04135).
  N-Formylderivatives => Formate. L-Formylkynurenine + H2O <=> Formate + L-Kynurenine (R01959, EC 3.5.1.9). Catalysed by arylformamidase: kynB (H4P35_07255).
  meso-Tartaric acid <=> 2-Hydroxy-3-oxosuccinate. meso-Tartaric acid + NAD+ <=> 2-Hydroxy-3-oxosuccinate + NADH + H+ (R02545, EC 1.1.1.93). Catalysed by tartrate dehydrogenase/decarboxylase / D-malate dehydrogenase: H4P35_08440, H4P35_20935.
  (R,R)-Tartaric acid <=> 2-Hydroxy-3-oxosuccinate. (R,R)-Tartaric acid + NAD+ <=> 2-Hydroxy-3-oxosuccinate + NADH + H+ (R06180, EC 1.1.1.93). Catalysed by tartrate dehydrogenase/decarboxylase / D-malate dehydrogenase: H4P35_08440, H4P35_20935.

The pathway described above: Glyoxylate and dicarboxylate metabolism - Achromobacter sp. 77
KEGG pathway acho00630
Class: Metabolism > Carbohydrate metabolism

Modules complete in this genome
  Glyoxylate cycle (M00012)
  Glycine cleavage system (M00621)
